Geraniol degradation in Escherichia coli APEC O78
Subsystem of AGORA2 Escherichia coli APEC O78, a genome-scale metabolic model of Escherichia coli APEC O78, version 2.01. It holds 4 reactions and 9 genes.

reaction | equation | compartment | EC | gene rule | PMID
GDPDPL: geranyl-diphosphate diphosphate-lyase [(3R)-linalool-forming] | Geranyl diphosphate + Water <=> (3R)-Linalool + Diphosphate | cytosol | - | APECO78_RS09140 or WP_000424181.1 | -
GRNLOR: geranial:NAD+ oxidoreductase | Water + Nicotinamide adenine dinucleotide + trans-Citral <=> Geranic acid + 2 proton + Nicotinamide adenine dinucleotide - reduced | cytosol | - | APECO78_RS21800 or WP_000799956.1 or WP_015364514.1 | -
HMHOR: 3-hydroxy-5-methylhex-4-enoyl-CoA:NAD+ oxidoreductase | 3-Hydroxy-5-methylhex-4-enoyl-CoA + Nicotinamide adenine dinucleotide <=> 5-Methyl-3-oxo-4-hexenoyl-CoA + proton + Nicotinamide adenine dinucleotide - reduced | cytosol | - | APECO78_RS23975 or APECO78_RS16150 | -
HMPGCOAAL: 3-hydroxy-3-(4-methylpent-3-en-1-yl)glutaryl-CoA acetate-lyase | 3-Hydroxy-3-(4-methylpent-3-en-1-yl)glutaryl-CoA <=> 7-Methyl-3-oxo-6-octenoyl-CoA + Acetate | cytosol | - | WP_000224714.1 or APECO78_RS20725 | -

Genes: APECO78_RS09140, WP_000424181.1, APECO78_RS21800, WP_000799956.1, WP_015364514.1, APECO78_RS23975, APECO78_RS16150, WP_000224714.1, APECO78_RS20725